Biosynthesis of cofactors - Enterobacter hormaechei subsp. hoffmannii ECNIH3 (part 2 of 2)
KEGG pathway ecla01240
Organism: Enterobacter hormaechei subsp. hoffmannii ECNIH3 (Prokaryotes > Bacteria > Enterobacteria > Enterobacter)
Derived from the reference map by orthology, which does not show that the pathway is active here.

Tetrahydrofolate biosynthesis, GTP => THF (module M00126, complete in this genome):
12) Dihydrofolate <=> Tetrahydrofolate. Tetrahydrofolate + NAD+ <=> Dihydrofolate + NADH + H+ (R00936, EC 1.5.1.3). Catalysed by dihydrofolate reductase: folA (ECNIH3_03465). Alternatively: Tetrahydrofolate + NADP+ <=> Dihydrofolate + NADPH + H+ (R00939, EC 1.5.1.3). Catalysed by dihydrofolate reductase: folA.

NAD biosynthesis, aspartate => quinolinate => NAD (module M00115, complete in this genome):
1) L-Aspartate => Iminoaspartate. L-Aspartate + Oxygen <=> Iminoaspartate + Hydrogen peroxide (R00481, EC 1.4.3.16). Catalysed by L-aspartate oxidase: ECNIH3_16180. Alternatively: L-Aspartate + NAD+ <=> Iminoaspartate + NADH + H+ (R07410, EC 1.4.1.21). Catalysed by aspartate dehydrogenase: ECNIH3_17955. Alternatively: L-Aspartate + NADP+ <=> Iminoaspartate + NADPH + H+ (R07407, EC 1.4.1.21). Catalysed by aspartate dehydrogenase: ECNIH3_17955.
2) Iminoaspartate => Quinolinate. Quinolinate + 2 H2O + Orthophosphate <=> Iminoaspartate + Glycerone phosphate (R04292, EC 2.5.1.72). Catalysed by quinolinate synthase: ECNIH3_06515.
3) Quinolinate => Nicotinate D-ribonucleotide. Nicotinate D-ribonucleotide + Diphosphate + CO2 <=> Quinolinate + 5-Phospho-alpha-D-ribose 1-diphosphate (R03348, EC 2.4.2.19). Catalysed by nicotinate-nucleotide pyrophosphorylase (carboxylating): ECNIH3_03750.
4) Nicotinate D-ribonucleotide => Deamino-NAD+. ATP + Nicotinate D-ribonucleotide <=> Diphosphate + Deamino-NAD+ (R03005, EC 2.7.7.18). Catalysed by nicotinate-nucleotide adenylyltransferase: ECNIH3_06105.
5) Deamino-NAD+ => NAD+. ATP + Deamino-NAD+ + Ammonia <=> AMP + Diphosphate + NAD+ (R00189, EC 6.3.1.5). Catalysed by NAD+ synthase: nadE (ECNIH3_08730).

Pyridoxal phosphate biosynthesis, erythrose-4P => pyridoxal-P (module M00124, complete in this genome):
1) D-Erythrose 4-phosphate <=> 4-Phospho-D-erythronate. D-Erythrose 4-phosphate + NAD+ + H2O <=> 4-Phospho-D-erythronate + NADH + H+ (R01825, EC 1.2.1.72). Catalysed by D-erythrose 4-phosphate dehydrogenase: gapA (ECNIH3_17900).
2) 4-Phospho-D-erythronate <=> 2-Oxo-3-hydroxy-4-phosphobutanoate. 4-Phospho-D-erythronate + NAD+ <=> 2-Oxo-3-hydroxy-4-phosphobutanoate + NADH + H+ (R04210, EC 1.1.1.290). Catalysed by erythronate-4-phosphate dehydrogenase: ECNIH3_15235.
3) 2-Oxo-3-hydroxy-4-phosphobutanoate <=> O-Phospho-4-hydroxy-L-threonine. O-Phospho-4-hydroxy-L-threonine + 2-Oxoglutarate <=> 2-Oxo-3-hydroxy-4-phosphobutanoate + L-Glutamate (R05085, EC 2.6.1.52). Catalysed by phosphoserine aminotransferase: ECNIH3_07480.
4) O-Phospho-4-hydroxy-L-threonine => 2-Amino-3-oxo-4-phosphonooxybutyrate. O-Phospho-4-hydroxy-L-threonine + NAD+ <=> 2-Amino-3-oxo-4-phosphonooxybutyrate + NADH + H+ (R05681, EC 1.1.1.262). Catalysed by 4-hydroxythreonine-4-phosphate dehydrogenase: pdxA (ECNIH3_03485).
5) 2-Amino-3-oxo-4-phosphonooxybutyrate => 3-Amino-2-oxopropyl phosphate. 2-Amino-3-oxo-4-phosphonooxybutyrate <=> 3-Amino-2-oxopropyl phosphate + CO2 (R07406, EC 1.1.1.262). Catalysed by 4-hydroxythreonine-4-phosphate dehydrogenase: pdxA.
6) 3-Amino-2-oxopropyl phosphate => Pyridoxine phosphate. 3-Amino-2-oxopropyl phosphate + 1-Deoxy-D-xylulose 5-phosphate <=> Pyridoxine phosphate + Orthophosphate + 2 H2O (R05838, EC 2.6.99.2). Catalysed by pyridoxine 5-phosphate synthase: ECNIH3_16070.
7) Pyridoxine phosphate => Pyridoxal phosphate. Pyridoxine phosphate + Oxygen <=> Hydrogen peroxide + Pyridoxal phosphate (R00278, EC 1.4.3.5). Catalysed by pyridoxamine 5'-phosphate oxidase: ECNIH3_09440.

De novo pyrimidine biosynthesis, glutamine (+ PRPP) => UMP (module M00051, complete in this genome):
1) L-Glutamine => Carbamoyl phosphate. 2 ATP + L-Glutamine + HCO3- + H2O <=> 2 ADP + Orthophosphate + L-Glutamate + Carbamoyl phosphate (R00575, EC 6.3.5.5). Catalysed by carbamoyl-phosphate synthase large subunit: carB (ECNIH3_03440); carbamoyl-phosphate synthase small subunit: ECNIH3_03435.
2) Carbamoyl phosphate => N-Carbamoyl-L-aspartate. Carbamoyl phosphate + L-Aspartate <=> Orthophosphate + N-Carbamoyl-L-aspartate (R01397, EC 2.1.3.2). Catalysed by aspartate carbamoyltransferase catalytic subunit: ECNIH3_02665; aspartate carbamoyltransferase regulatory subunit: ECNIH3_02660.
3) N-Carbamoyl-L-aspartate => (S)-Dihydroorotate. (S)-Dihydroorotate + H2O <=> N-Carbamoyl-L-aspartate (R01993, EC 3.5.2.3). Catalysed by dihydroorotase: ECNIH3_02585, ECNIH3_08090.
4) (S)-Dihydroorotate => Orotate. (S)-Dihydroorotate + Quinone <=> Orotate + Hydroquinone (R01868, EC 1.3.5.2). Catalysed by dihydroorotate dehydrogenase: ECNIH3_07630.
5) Orotate + 5-Phospho-alpha-D-ribose 1-diphosphate => Orotidine 5'-phosphate. Orotidine 5'-phosphate + Diphosphate <=> Orotate + 5-Phospho-alpha-D-ribose 1-diphosphate (R01870, EC 2.4.2.10). Catalysed by orotate phosphoribosyltransferase: pyrE (ECNIH3_00785).
6) Orotidine 5'-phosphate => UMP. Orotidine 5'-phosphate <=> UMP + CO2 (R00965, EC 4.1.1.23). Catalysed by orotidine-5'-phosphate decarboxylase: ECNIH3_11680.

Pyrimidine ribonucleotide biosynthesis, UMP => UDP/UTP,CDP/CTP (module M00052, complete in this genome):
1) UMP <=> UDP. ATP + UMP <=> ADP + UDP (R00158, EC 2.7.4.22). Catalysed by uridylate kinase: ECNIH3_04060.
2) UDP <=> UTP. ATP + UDP <=> ADP + UTP (R00156, EC 2.7.4.6). Catalysed by nucleoside-diphosphate kinase: ECNIH3_15855.
3) UTP => CTP. ATP + UTP + Ammonia <=> ADP + Orthophosphate + CTP (R00571, EC 6.3.4.2). Catalysed by CTP synthase: pyrG (ECNIH3_17115). Alternatively: ATP + UTP + L-Glutamine + H2O <=> ADP + Orthophosphate + CTP + L-Glutamate (R00573, EC 6.3.4.2). Catalysed by CTP synthase: pyrG.
4) CTP <=> CDP. ATP + CDP <=> ADP + CTP (R00570, EC 2.7.4.6). Catalysed by nucleoside-diphosphate kinase: ECNIH3_15855.

Pantothenate biosynthesis, valine/L-aspartate => pantothenate (module M00119, complete in this genome):
1) L-Valine <=> 3-Methyl-2-oxobutanoic acid. L-Valine + 2-Oxoglutarate <=> 3-Methyl-2-oxobutanoic acid + L-Glutamate (R01214, EC 2.6.1.42). Catalysed by branched-chain amino acid aminotransferase: ECNIH3_21360.
2) 3-Methyl-2-oxobutanoic acid => 2-Dehydropantoate. 5,10-Methylenetetrahydrofolate + 3-Methyl-2-oxobutanoic acid + H2O <=> Tetrahydrofolate + 2-Dehydropantoate (R01226, EC 2.1.2.11). Catalysed by 3-methyl-2-oxobutanoate hydroxymethyltransferase: panB (ECNIH3_03920).
3) 2-Dehydropantoate => (R)-Pantoate. (R)-Pantoate + NADP+ <=> 2-Dehydropantoate + NADPH + H+ (R02472, EC 1.1.1.169). Catalysed by 2-dehydropantoate 2-reductase: ECNIH3_04915, ECNIH3_05605.
4) New starting compound: L-Aspartate => beta-Alanine. L-Aspartate <=> beta-Alanine + CO2 (R00489, EC 4.1.1.11). Catalysed by aspartate 1-decarboxylase: ECNIH3_03910.
5) (R)-Pantoate + beta-Alanine => Pantothenate. ATP + (R)-Pantoate + beta-Alanine <=> AMP + Diphosphate + Pantothenate (R02473, EC 6.3.2.1). Catalysed by pantoate--beta-alanine ligase: panC (ECNIH3_03915).

Coenzyme A biosynthesis, pantothenate => CoA (module M00120, complete in this genome):
1) Pantothenate => D-4'-Phosphopantothenate. ATP + Pantothenate <=> ADP + D-4'-Phosphopantothenate (R03018, EC 2.7.1.33). Catalysed by type I pantothenate kinase: ECNIH3_01355.
2) D-4'-Phosphopantothenate => (R)-4'-Phosphopantothenoyl-L-cysteine. CTP + D-4'-Phosphopantothenate + L-Cysteine <=> CMP + Diphosphate + (R)-4'-Phosphopantothenoyl-L-cysteine (R04231, EC 6.3.2.5). Catalysed by phosphopantothenoylcysteine decarboxylase / phosphopantothenate---cysteine ligase: ECNIH3_00800.
3) (R)-4'-Phosphopantothenoyl-L-cysteine => Pantetheine 4'-phosphate. (R)-4'-Phosphopantothenoyl-L-cysteine <=> Pantetheine 4'-phosphate + CO2 (R03269, EC 4.1.1.36). Catalysed by phosphopantothenoylcysteine decarboxylase / phosphopantothenate---cysteine ligase: ECNIH3_00800.
4) Pantetheine 4'-phosphate => Dephospho-CoA. ATP + Pantetheine 4'-phosphate <=> Diphosphate + Dephospho-CoA (R03035, EC 2.7.7.3). Catalysed by pantetheine-phosphate adenylyltransferase: coaD (ECNIH3_00825).
5) Dephospho-CoA => CoA. ATP + Dephospho-CoA <=> ADP + CoA (R00130, EC 2.7.1.24). Catalysed by dephospho-CoA kinase: coaE (ECNIH3_03725).

Biotin biosynthesis, pimeloyl-ACP/CoA => biotin (module M00123, complete in this genome):
1) Pimeloyl-[acyl-carrier protein] => 8-Amino-7-oxononanoate. Pimeloyl-[acyl-carrier protein] + L-Alanine <=> 8-Amino-7-oxononanoate + Acyl-carrier protein + CO2 (R10124, EC 2.3.1.47). Catalysed by 8-amino-7-oxononanoate synthase: ECNIH3_06650.
2) New starting compound: Pimeloyl-CoA => 8-Amino-7-oxononanoate. Pimeloyl-CoA + L-Alanine <=> 8-Amino-7-oxononanoate + CoA + CO2 (R03210, EC 2.3.1.47). Catalysed by 8-amino-7-oxononanoate synthase: ECNIH3_06650.
3) 8-Amino-7-oxononanoate => 7,8-Diaminononanoate. S-Adenosyl-L-methionine + 8-Amino-7-oxononanoate <=> S-Adenosyl-4-methylthio-2-oxobutanoate + 7,8-Diaminononanoate (R03231, EC 2.6.1.62). Catalysed by adenosylmethionine---8-amino-7-oxononanoate aminotransferase: ECNIH3_06640.
4) 7,8-Diaminononanoate => Dethiobiotin. ATP + 7,8-Diaminononanoate + CO2 <=> ADP + Orthophosphate + Dethiobiotin (R03182, EC 6.3.3.3). Catalysed by dethiobiotin synthetase: bioD (ECNIH3_06660), ECNIH3_09770.
5) Dethiobiotin => Biotin. Dethiobiotin + Sulfur donor + 2 S-Adenosyl-L-methionine + 2 e- + 2 H+ <=> Biotin + 2 L-Methionine + 2 5'-Deoxyadenosine (R01078, EC 2.8.1.6). Catalysed by biotin synthase: ECNIH3_06645.

Molybdenum cofactor biosynthesis, GTP => molybdenum cofactor (module M00880, complete in this genome):
1) GTP => (8S)-3',8-Cyclo-7,8-dihydroguanosine 5'-triphosphate. GTP + S-Adenosyl-L-methionine + Reduced acceptor <=> (8S)-3',8-Cyclo-7,8-dihydroguanosine 5'-triphosphate + 5'-Deoxyadenosine + L-Methionine + Acceptor (R09394, EC 4.1.99.22). Catalysed by GTP 3',8-cyclase: moaA (ECNIH3_06680).
2) (8S)-3',8-Cyclo-7,8-dihydroguanosine 5'-triphosphate => Precursor Z. (8S)-3',8-Cyclo-7,8-dihydroguanosine 5'-triphosphate + H2O <=> Precursor Z + Diphosphate (R11372, EC 4.6.1.17). Catalysed by cyclic pyranopterin monophosphate synthase: moaC (ECNIH3_06690).
3) Precursor Z => Molybdopterin. Precursor Z + 2 Thiocarboxy-[sulfur-carrier protein] <=> Molybdopterin + 2 Sulfur-carrier protein (R09395, EC 2.8.1.12). Catalysed by molybdopterin synthase catalytic subunit: moaE (ECNIH3_06700).
4) Molybdopterin => Adenylated molybdopterin. ATP + Molybdopterin <=> Diphosphate + Adenylated molybdopterin (R09726, EC 2.7.7.75). Catalysed by molybdopterin adenylyltransferase: mogA (ECNIH3_03365).
5) Adenylated molybdopterin => Molybdoenzyme molybdenum cofactor. Adenylated molybdopterin + Molybdate <=> Molybdoenzyme molybdenum cofactor + AMP + H2O (R09735, EC 2.10.1.1). Catalysed by molybdopterin molybdotransferase: ECNIH3_06960.

Adenine ribonucleotide biosynthesis, IMP => ADP,ATP (module M00049, complete in this genome):
1) IMP => N6-(1,2-Dicarboxyethyl)-AMP. GTP + IMP + L-Aspartate <=> GDP + Orthophosphate + N6-(1,2-Dicarboxyethyl)-AMP (R01135, EC 6.3.4.4). Catalysed by adenylosuccinate synthase: ECNIH3_02290.
2) N6-(1,2-Dicarboxyethyl)-AMP => AMP. N6-(1,2-Dicarboxyethyl)-AMP <=> Fumarate + AMP (R01083, EC 4.3.2.2). Catalysed by adenylosuccinate lyase: ECNIH3_08440.
3) AMP => ADP. ATP + AMP <=> 2 ADP (R00127, EC 2.7.4.3). Catalysed by adenylate kinase: adk (ECNIH3_05250).
4) ADP => ATP. ATP + NDP <=> ADP + Nucleoside triphosphate (R00331, EC 2.7.4.6). Catalysed by nucleoside-diphosphate kinase: ECNIH3_15855.

Lipoic acid biosynthesis, plants and bacteria, octanoyl-ACP => dihydrolipoyl-E2/H (module M00881, complete in this genome):
1) Octanoyl-[acp] => [Lipoyl-carrier protein E2]-N6-octanoyl-L-lysine. Octanoyl-[acp] + Lipoyl-carrier protein E2 <=> [Lipoyl-carrier protein E2]-N6-octanoyl-L-lysine + Acyl-carrier protein (R12427, EC 2.3.1.181). Catalysed by lipoyl(octanoyl) transferase: ECNIH3_06065.
2) [Lipoyl-carrier protein E2]-N6-octanoyl-L-lysine => Enzyme N6-(dihydrolipoyl)lysine. [Lipoyl-carrier protein E2]-N6-octanoyl-L-lysine + [Fe-S] cluster scaffold protein carrying a [4Fe-4S]2+ cluster + 2 S-Adenosyl-L-methionine + 2 Reduced [2Fe-2S] ferredoxin + 8 H+ <=> Enzyme N6-(dihydrolipoyl)lysine + [Fe-S] cluster scaffold protein + 2 Hydrogen sulfide + 4 Fe2+ + 2 L-Methionine + 2 5'-Deoxyadenosine + 2 Oxidized [2Fe-2S] ferredoxin (R12423, EC 2.8.1.8). Catalysed by lipoyl synthase: ECNIH3_06055.
3) From the substrate of step 1: Octanoyl-[acp] => [Glycine cleavage system H]-N6-octanoyl-L-lysine. Octanoyl-[acp] + Glycine cleavage system H <=> [Glycine cleavage system H]-N6-octanoyl-L-lysine + Acyl-carrier protein (R12428, EC 2.3.1.181). Catalysed by lipoyl(octanoyl) transferase: ECNIH3_06065.
4) [Glycine cleavage system H]-N6-octanoyl-L-lysine => Dihydrolipoylprotein. [Glycine cleavage system H]-N6-octanoyl-L-lysine + [Fe-S] cluster scaffold protein carrying a [4Fe-4S]2+ cluster + 2 S-Adenosyl-L-methionine + 2 Reduced [2Fe-2S] ferredoxin + 8 H+ <=> Dihydrolipoylprotein + [Fe-S] cluster scaffold protein + 2 Hydrogen sulfide + 4 Fe2+ + 2 L-Methionine + 2 5'-Deoxyadenosine + 2 Oxidized [2Fe-2S] ferredoxin (R12424, EC 2.8.1.8). Catalysed by lipoyl synthase: ECNIH3_06055.

Glutathione biosynthesis, glutamate => glutathione (module M00118, complete in this genome):
1) L-Glutamate => gamma-L-Glutamyl-L-cysteine. ATP + L-Glutamate + L-Cysteine <=> ADP + Orthophosphate + gamma-L-Glutamyl-L-cysteine (R00894, EC 6.3.2.2). Catalysed by glutamate---cysteine ligase: ECNIH3_16690.
2) gamma-L-Glutamyl-L-cysteine => Glutathione. ATP + gamma-L-Glutamyl-L-cysteine + Glycine <=> ADP + Orthophosphate + Glutathione (R00497, EC 6.3.2.3). Catalysed by glutathione synthase: ECNIH3_18050.

C1-unit interconversion, prokaryotes (module M00140, partly present):
1) Tetrahydrofolate => 5,10-Methylenetetrahydrofolate. 5,10-Methylenetetrahydrofolate + Glycine + H2O <=> Tetrahydrofolate + L-Serine (R00945, EC 2.1.2.1). Catalysed by glycine hydroxymethyltransferase: ECNIH3_15995.
2) 5,10-Methylenetetrahydrofolate <=> 5,10-Methenyltetrahydrofolate. 5,10-Methylenetetrahydrofolate + NADP+ <=> 5,10-Methenyltetrahydrofolate + NADPH (R01220, EC 1.5.1.5). Catalysed by methylenetetrahydrofolate dehydrogenase (NADP+) / methenyltetrahydrofolate cyclohydrolase: ECNIH3_05405.
3) 5,10-Methenyltetrahydrofolate <=> 10-Formyltetrahydrofolate. 5,10-Methenyltetrahydrofolate + H2O <=> 10-Formyltetrahydrofolate + H+ (R01655, EC 3.5.4.9). Catalysed by methylenetetrahydrofolate dehydrogenase (NADP+) / methenyltetrahydrofolate cyclohydrolase: ECNIH3_05405.
4) 10-Formyltetrahydrofolate => Tetrahydrofolate. Reaction R00943. No gene is listed for this step.

Further reactions:
- Hydrogenobyrinate a,c diamide => Cob(II)yrinate a,c diamide. Hydrogenobyrinate a,c diamide + Cobalt ion + ATP + H2O <=> Cob(II)yrinate a,c diamide + Orthophosphate + ADP + H+ (R05227, EC 6.6.1.2). Catalysed by cobaltochelatase CobS: ECNIH3_22490.
- Cob(II)yrinate a,c diamide => Adenosyl cobyrinate a,c diamide. 2 ATP + 2 Cob(II)yrinate a,c diamide + [Reduced NADPH---hemoprotein reductase] <=> 2 Triphosphate + 2 Adenosyl cobyrinate a,c diamide + [Oxidized NADPH---hemoprotein reductase] (R12184, EC 2.5.1.17). Catalysed by cob(I)alamin adenosyltransferase: ECNIH3_11740.
- Coproporphyrin III => Fe-coproporphyrin III. Fe-coproporphyrin III + 2 H+ <=> Coproporphyrin III + Fe2+ (R11329, EC 4.99.1.9). Catalysed by protoporphyrin/coproporphyrin ferrochelatase: ECNIH3_05255.
- D-Fructose 6-phosphate => D-Mannose 6-phosphate. D-Mannose 6-phosphate <=> D-Fructose 6-phosphate (R00772, EC 5.3.1.8). Catalysed by mannose-6-phosphate isomerase: ECNIH3_09545.
- D-Glucose 1-phosphate => UDP-glucose. UTP + D-Glucose 1-phosphate <=> Diphosphate + UDP-glucose (R00289, EC 2.7.7.9). Catalysed by UTP--glucose-1-phosphate uridylyltransferase: ECNIH3_11985, ECNIH3_14095.
- UDP-glucose => UDP-glucuronate. UDP-glucose + H2O + 2 NAD+ <=> UDP-glucuronate + 2 NADH + 2 H+ (R00286, EC 1.1.1.22). Catalysed by UDPglucose 6-dehydrogenase: ECNIH3_14015.
- 8-Amino-7-(carboxyamino)nonanoate => Dethiobiotin. 8-Amino-7-(carboxyamino)nonanoate + ATP <=> Dethiobiotin + ADP + Orthophosphate (R12934, EC 6.3.3.3). Catalysed by dethiobiotin synthetase: bioD, ECNIH3_09770.
- Chorismate => 4-Amino-4-deoxychorismate. Chorismate + L-Glutamine <=> 4-Amino-4-deoxychorismate + L-Glutamate (R01716, EC 2.6.1.85). Catalysed by para-aminobenzoate synthetase component II: ECNIH3_20295; para-aminobenzoate synthetase component I: pabB (ECNIH3_12745).
- 4-Amino-4-deoxychorismate => 4-Aminobenzoate. 4-Amino-4-deoxychorismate <=> 4-Aminobenzoate + Pyruvate (R05553, EC 4.1.3.38). Catalysed by 4-amino-4-deoxychorismate lyase: ECNIH3_08260.
- Phylloquinone => Phylloquinol. Phylloquinone + NADH + H+ <=> Phylloquinol + NAD+ (R03816, EC 1.6.5.2). Catalysed by NAD(P)H dehydrogenase (quinone): ECNIH3_07825; NAD(P)H dehydrogenase (quinone): ECNIH3_02445.
- Heme => Heme O. Heme + H2O + trans,trans-Farnesyl diphosphate <=> Heme O + Diphosphate (R07411, EC 2.5.1.141). Catalysed by heme o synthase: ECNIH3_04975.
- GTP => 7,8-Dihydroneopterin 3'-triphosphate. GTP + H2O <=> 7,8-Dihydroneopterin 3'-triphosphate + Formate (R00424, EC 3.5.4.16). Catalysed by GTP cyclohydrolase IA: folE.
- 7,8-Dihydroneopterin 3'-triphosphate => 6-Pyruvoyltetrahydropterin. 7,8-Dihydroneopterin 3'-triphosphate <=> 6-Pyruvoyltetrahydropterin + Triphosphate (R04286, EC 4.2.3.12). Catalysed by 6-pyruvoyltetrahydropterin/6-carboxytetrahydropterin synthase: ECNIH3_17070.
- 4-Methyl-5-(2-phosphooxyethyl)thiazole + 4-Amino-5-hydroxymethyl-2-methylpyrimidine diphosphate => Thiamin monophosphate. 4-Amino-5-hydroxymethyl-2-methylpyrimidine diphosphate + 4-Methyl-5-(2-phosphooxyethyl)thiazole <=> Diphosphate + Thiamin monophosphate (R03223, EC 2.5.1.3). Catalysed by thiamine-phosphate pyrophosphorylase: ECNIH3_01460.
- Menaquinone => Menaquinol. Menaquinone + H+ + NADH <=> Menaquinol + NAD+ (R02964, EC 1.6.5.2). Catalysed by NAD(P)H dehydrogenase (quinone): ECNIH3_07825; NAD(P)H dehydrogenase (quinone): ECNIH3_02445.
- NAD+ => NADP+. ATP + NAD+ <=> ADP + NADP+ (R00104, EC 2.7.1.23). Catalysed by NAD+ kinase: ppnK (ECNIH3_16395).
- Dihydrofolate <=> Folate. Dihydrofolate + NAD+ <=> Folate + NADH + H+ (R02235, EC 1.5.1.3). Catalysed by dihydrofolate reductase: folA.
- Folate => Tetrahydrofolate. Tetrahydrofolate + 2 NAD+ <=> Folate + 2 NADH + 2 H+ (R00937, EC 1.5.1.3). Catalysed by dihydrofolate reductase: folA.
- Tetrahydrofolate <=> THF-L-glutamate. ATP + Tetrahydrofolate + L-Glutamate <=> ADP + Orthophosphate + THF-L-glutamate (R00942, EC 6.3.2.17). Catalysed by dihydrofolate synthase / folylpolyglutamate synthase: ECNIH3_15210.
- Folate => Tetrahydrofolate. Tetrahydrofolate + 2 NADP+ <=> Folate + 2 NADPH + 2 H+ (R00940, EC 1.5.1.3). Catalysed by dihydrofolate reductase: folA.
- Dihydrofolate <=> Folate. Dihydrofolate + NADP+ <=> Folate + NADPH + H+ (R02236, EC 1.5.1.3). Catalysed by dihydrofolate reductase: folA.
- UDP-glucuronate <=> UDP-D-galacturonate (R01385, EC 5.1.3.6). Catalysed by UDP-glucuronate 4-epimerase: ECNIH3_14010.
- 4-Amino-5-hydroxymethyl-2-methylpyrimidine => 4-Amino-2-methyl-5-(phosphooxymethyl)pyrimidine. ATP + 4-Amino-5-hydroxymethyl-2-methylpyrimidine <=> ADP + 4-Amino-2-methyl-5-(phosphooxymethyl)pyrimidine (R03471, EC 2.7.1.49). Catalysed by hydroxymethylpyrimidine/phosphomethylpyrimidine kinase: ECNIH3_14310.
- 5-(2-Hydroxyethyl)-4-methylthiazole => 4-Methyl-5-(2-phosphooxyethyl)thiazole. ATP + 5-(2-Hydroxyethyl)-4-methylthiazole <=> ADP + 4-Methyl-5-(2-phosphooxyethyl)thiazole (R04448, EC 2.7.1.50). Catalysed by hydroxyethylthiazole kinase: ECNIH3_14315.
- Enzyme N6-(dihydrolipoyl)lysine <=> Enzyme N6-(lipoyl)lysine. Enzyme N6-(dihydrolipoyl)lysine + NAD+ <=> Enzyme N6-(lipoyl)lysine + NADH + H+ (R07618, EC 1.8.1.4). Catalysed by dihydrolipoyl dehydrogenase: ECNIH3_03795.
- Pyridoxal <=> Pyridoxal phosphate. ATP + Pyridoxal <=> ADP + Pyridoxal phosphate (R00174, EC 2.7.1.35). Catalysed by pyridoxine kinase: ECNIH3_09450, pdxK (ECNIH3_15495).
- L-Methionine => S-Adenosyl-L-methionine. Orthophosphate + Diphosphate + S-Adenosyl-L-methionine <=> ATP + L-Methionine + H2O (R00177, EC 2.5.1.6). Catalysed by S-adenosylmethionine synthetase: ECNIH3_18025.
- Nicotinamide => Nicotinate. Nicotinamide + H2O <=> Nicotinate + Ammonia (R01268, EC 3.5.1.19). Catalysed by nicotinamidase/pyrazinamidase: ECNIH3_08605.
- Nicotinate => Nicotinate D-ribonucleotide. Nicotinate D-ribonucleotide + Diphosphate + ADP + Orthophosphate <=> Nicotinate + 5-Phospho-alpha-D-ribose 1-diphosphate + ATP + H2O + H+ (R01724, EC 6.3.4.21). Catalysed by nicotinate phosphoribosyltransferase: ECNIH3_07595.
- Cob(I)alamin => Cobamide coenzyme. ATP + Cob(I)alamin <=> Triphosphate + Cobamide coenzyme (R01492, EC 2.5.1.17). Catalysed by cob(I)alamin adenosyltransferase: ECNIH3_11740.
- Pyridoxine <=> Pyridoxine phosphate. ATP + Pyridoxine <=> ADP + Pyridoxine phosphate (R01909, EC 2.7.1.35). Catalysed by pyridoxine kinase: ECNIH3_09450, pdxK.
- L-Cysteine => [Enzyme]-S-sulfanylcysteine. [Enzyme]-cysteine + L-Cysteine <=> [Enzyme]-S-sulfanylcysteine + L-Alanine (R07460, EC 2.8.1.7). Catalysed by cysteine desulfurase: ECNIH3_15950.
- Octanoic acid => [Lipoyl-carrier protein E2]-N6-octanoyl-L-lysine. ATP + Octanoic acid + Lipoyl-carrier protein E2 <=> [Lipoyl-carrier protein E2]-N6-octanoyl-L-lysine + AMP + Diphosphate (R12429, EC 6.3.1.20). Catalysed by lipoate---protein ligase: lplA (ECNIH3_03250).
- 7,8-Dihydrobiopterin => Tetrahydrobiopterin. Tetrahydrobiopterin + NADP+ <=> 7,8-Dihydrobiopterin + NADPH + H+ (R11765, EC 1.5.1.3). Catalysed by dihydrofolate reductase: folA.
- THF-polyglutamate <=> THF-polyglutamate. ATP + THF-polyglutamate(n) + L-Glutamate <=> ADP + Orthophosphate + THF-polyglutamate(n+1) (R04241, EC 6.3.2.17). Catalysed by dihydrofolate synthase / folylpolyglutamate synthase: ECNIH3_15210.

Other genes on the map:
- ECNIH3_19285: hypothetical protein [K24843]

Modules complete in this genome:
- Riboflavin biosynthesis, plants and bacteria, GTP => riboflavin/FMN/FAD (M00125)
- Tetrahydrofolate biosynthesis, GTP => THF (M00126)
- Thiamine biosynthesis, prokaryotes, AIR (+ DXP/tyrosine) => TMP/TPP (M00127)
- Adenine ribonucleotide biosynthesis, IMP => ADP,ATP (M00049)
- De novo pyrimidine biosynthesis, glutamine (+ PRPP) => UMP (M00051)
- Pyrimidine ribonucleotide biosynthesis, UMP => UDP/UTP,CDP/CTP (M00052)
- NAD biosynthesis, aspartate => quinolinate => NAD (M00115)
- Menaquinone biosynthesis, chorismate (+ polyprenyl-PP) => menaquinol (M00116)
- Ubiquinone biosynthesis, prokaryotes, chorismate (+ polyprenyl-PP) => ubiquinol (M00117)
- Glutathione biosynthesis, glutamate => glutathione (M00118)
- Pantothenate biosynthesis, valine/L-aspartate => pantothenate (M00119)
- Coenzyme A biosynthesis, pantothenate => CoA (M00120)
- Heme biosynthesis, plants and bacteria, glutamate => heme (M00121)
- Biotin biosynthesis, pimeloyl-ACP/CoA => biotin (M00123)
- Pyridoxal phosphate biosynthesis, erythrose-4P => pyridoxal-P (M00124)
- Pimeloyl-ACP biosynthesis, BioC-BioH pathway, malonyl-ACP => pimeloyl-ACP (M00572)
- Siroheme biosynthesis, glutamyl-tRNA => siroheme (M00846)
- Lipoic acid biosynthesis, plants and bacteria, octanoyl-ACP => dihydrolipoyl-E2/H (M00881)
- Molybdenum cofactor biosynthesis, GTP => molybdenum cofactor (M00880)
- Ubiquinone biosynthesis, O2-independent, prokaryotes, chorismate (+ polyprenyl-PP) => ubiquinol (M00989)
